One subsystem of Akkermansia (TobyL98/RP2_gutFBA), a genome-scale metabolic model of Akkermansia muciniphila ATCC BAA-835: 18 reactions and 1 gene.

1. Hydrolysis of L-alanyl-L-aspartate
   H2O + L-alanyl-L-aspartate ⇌ L-aspartate(1-) + L-alanine  (cytosol)
   Genes: 349741.23.peg.1107

2. Hydrolysis of L-alanyl-L-glutamine
   H2O + L-alanyl-L-glutamine ⇌ L-glutamine + L-alanine  (cytosol)
   Genes: 349741.23.peg.1107

3. Hydrolysis of L-alanyl-L-glutamate
   H2O + L-alanyl-L-glutamate ⇌ L-glutamate(1-) + L-alanine  (cytosol)
   Genes: 349741.23.peg.1107

4. Hydrolysis of L-alanylglycine
   H2O + L-alanylglycine ⇌ L-alanine + Glycine  (cytosol)
   Genes: 349741.23.peg.1107

5. Hydrolysis of L-alanyl-L-histidine
   H2O + L-alanyl-L-histidine ⇌ L-alanine + L-histidine  (cytosol)
   Genes: 349741.23.peg.1107

6. Hydrolysis of L-alanyl-L-leucine
   H2O + L-alanyl-L-leucine ⇌ L-alanine + L-leucine  (cytosol)
   Genes: 349741.23.peg.1107

7. Hydrolysis of L-alanyl-L-threonine
   H2O + L-alanyl-L-threonine ⇌ L-alanine + L-threonine  (cytosol)
   Genes: 349741.23.peg.1107

8. Hydrolysis of L-methionyl-L-alanine
   H2O + L-methionyl-L-alanine ⇌ L-alanine + L-methionine  (cytosol)
   Genes: 349741.23.peg.1107

9. Hydrolysis of Glycyl-L-methionine
   H2O + Glycyl-L-methionine ⇌ Glycine + L-methionine  (cytosol)
   Genes: 349741.23.peg.1107

10. Hydrolysis of Glycyl-L-asparagine
   H2O + Glycyl-L-asparagine ⇌ Glycine + L-asparagine  (cytosol)
   Genes: 349741.23.peg.1107

11. Hydrolysis of Glycyl-L-aspartate
   H2O + Glycyl-L-aspartate ⇌ L-aspartate(1-) + Glycine  (cytosol)
   Genes: 349741.23.peg.1107

12. Hydrolysis of Glycyl-L-glutamine
   H2O + Glycyl-L-glutamine ⇌ L-glutamine + Glycine  (cytosol)
   Genes: 349741.23.peg.1107

13. Hydrolysis of Glycyl-L-glutamate
   H2O + Glycyl-L-glutamate ⇌ L-glutamate(1-) + Glycine  (cytosol)
   Genes: 349741.23.peg.1107

14. hydrolysis of Glycylleucine in the small intestine for cellular uptake, EC 3.4.11.2
   H2O + Glycylleucine ⇌ Glycine + L-leucine  (cytosol)
   Genes: 349741.23.peg.1107

15. hydrolysis of glycylphenylalanine, EC 3.4.11.2, 3.4.13
   H2O + Glycylphenylalanine ⇌ Glycine + L-phenylalanine  (cytosol)
   Genes: 349741.23.peg.1107

16. hydrolysis of Prolylglycine in the small intestine for cellular uptake, EC 3.4.13.18
   H2O + Glycylproline ⇌ Glycine + L-proline  (cytosol)
   Genes: 349741.23.peg.1107

17. Hydrolysis of Glycyl-L-tyrosine
   H2O + Glycyl-L-tyrosine ⇌ Glycine + L-tyrosine  (cytosol)
   Genes: 349741.23.peg.1107

18. Gly-Cys aminopeptidase
   H2O + Gly-Cys → Glycine + L-cysteine  (cytosol)
   Genes: 349741.23.peg.1107

Subsystem: Peptide metabolism